Nicotinate and nicotinamide metabolism in Borrelia miyamotoi LB-2001
Subsystem of KBase model GCF_000445425.4, a genome-scale metabolic model of Borrelia miyamotoi LB-2001. It holds 8 reactions and 4 genes.
The model file names no subsystems; reactions are grouped by the subsystem or pathway that their identifiers have in BiGG, VMH, KEGG or MetaCyc, so a group may be only a fragment of its pathway.

1. ATP:NAD+ 2'-phosphotransferase, EC 2.7.1.23
   ATP + NAD <-> NADP + ADP + H+  (cytosol)
   Genes: I871_RS01525
   KEGG R00104

2. L-aspartate:oxygen oxidoreductase, EC 1.4.3.16
   O2 + L-Aspartate -> H2O2 + H+ + Iminoaspartate  (cytosol)
   KEGG R00481

3. glycerone phosphate:iminosuccinate alkyltransferase (cyclizing), EC 2.5.1.72
   Glycerone-phosphate + Iminoaspartate -> 2 H2O + Phosphate + Quinolinate  (cytosol)
   KEGG R04292

4. Nicotinate-nucleotide:pyrophosphate phosphoribosyltransferase (carboxylating), EC 2.4.2.19
   H+ + PRPP + Quinolinate -> CO2 + PPi + Nicotinate ribonucleotide  (cytosol)
   KEGG R03348

5. ATP:nicotinamide-nucleotide adenylyltransferase, EC 2.7.7.1, 2.7.7.18
   ATP + Nicotinate ribonucleotide <-> PPi + Deamido-NAD  (cytosol)
   Genes: I871_RS03875
   KEGG R03005

6. Deamido-NAD+:L-glutamine amido-ligase (AMP-forming), EC 6.3.5.1
   H2O + ATP + L-Glutamine + Deamido-NAD -> NAD + PPi + AMP + L-Glutamate + 2 H+  (cytosol)
   Genes: I871_RS02560
   KEGG R00257

7. deamido-NAD+:ammonia ligase (AMP-forming), EC 6.3.1.5, 6.3.5.1
   ATP + NH3 + Deamido-NAD -> NAD + PPi + AMP + 2 H+  (cytosol)
   Genes: I871_RS02560
   KEGG R00189

8. Nicotinate D-ribonucleotide:diphosphate phosphoribosyltransferase, EC 2.4.2.11
   PPi + Nicotinate ribonucleotide <-> PRPP + Niacin  (cytosol)
   Genes: I871_RS03110
   KEGG R01724